Fructose and mannose metabolism in Salmonella enterica subsp enterica serovar Newport str CVM 4176
Subsystem of AGORA2 Salmonella enterica subsp enterica serovar Newport str CVM 4176, a genome-scale metabolic model of Salmonella enterica subsp enterica serovar Newport str CVM 4176, version 2.01. It holds 30 reactions and 60 genes.

1. alpha-D-mannosyl-3-phosphoglycerate phosphohydrolase
   2-(alpha-D-Mannosyl)-3-phosphoglycerate + H2O <-> H+ + 2(alpha-D-Mannosyl)-D-glycerate + phosphate  (cytosol)
   Genes: WP_001670695.1

2. D-Fructose 2-phosphate phosphatase
   beta-D-Fructose 2-phosphate + H2O <-> D-Fructose + H+ + phosphate  (cytosol)
   Genes: WP_000840121.1

3. Hexokinase (D-Fructose:ATP), EC 2.7.1.1, 2.7.1.4
   ATP + D-Fructose -> ADP + D-Fructose 6-phosphate + H+  (cytosol)
   Genes: SEEN176_RS48045 or WP_001219284.1

4. ADP:D-fructose-6-phosphate 1-phosphotransferase
   ADP + D-Fructose 6-phosphate <-> AMP + D-Fructose 1,6-bisphosphate + H+  (cytosol)
   Genes: WP_000844728.1 or SEEN176_RS36155 or WP_000350272.1 or SEEN176_RS35145 or WP_001520529.1

5. mannitol-1-phosphate 5-dehydrogenase, EC 1.1.1.17
   D-Mannitol 1-phosphate + NAD+ <-> D-Fructose 6-phosphate + H+ + NADH  (cytosol)
   Genes: (WP_000645391.1 or SEEN176_RS33970) or (SEEN176_RS33970 or WP_000645391.1)

6. Mannose-6-Phosphate Isomerase, EC 5.3.1.8
   D-Mannose 6-phosphate <-> D-Fructose 6-phosphate  (cytosol)
   Genes: SEEN176_RS48065 or SEEN176_RS37515 or WP_001170623.1 or SEEN176_RS29335 or SEEN176_RS37620

7. sorbitol-6-phosphate dehydrogenase, EC 1.1.1.140
   NAD+ + D-Sorbitol 6-phosphate <-> D-Fructose 6-phosphate + H+ + NADH  (cytosol)
   Genes: SEEN176_RS32630 or SEEN176_RS32630

8. Ketohexokinase, EC 2.7.1.3
   ATP + D-Fructose -> ADP + D-Fructose 1-phosphate + H+  (cytosol)
   Genes: SEEN176_RS32980

9. D-Fructose 1-Phosphate D-Glyceraldehyde-3-Phosphate-Lyase, EC 4.1.2.13
   D-Fructose 1-phosphate <-> Dihydroxyacetone phosphate + D-Glyceraldehyde  (cytosol)
   Genes: SEEN176_RS44200

10. L-fuculose 1-phosphate aldolase, EC 4.1.2.17
   L-Fuculose 1-phosphate <-> Dihydroxyacetone phosphate + (S)-lactaldehyde  (cytosol)
   Genes: SEEN176_RS44675 or SEEN176_RS43305

11. Rhamnulose-1-phosphate aldolase, EC 4.1.2.19
   L-Rhamnulose 1-phosphate <-> Dihydroxyacetone phosphate + (S)-lactaldehyde  (cytosol)
   Genes: SEEN176_RS47930 or WP_001179685.1

12. Triokinase, EC 2.7.1.28
   ATP + D-Glyceraldehyde -> ADP + Glyceraldehyde 3-phosphate + H+  (cytosol)
   Genes: WP_000706331.1 or SEEN176_RS34220 or SEEN176_RS28330 or SEEN176_RS44745 or WP_000706367.1 or WP_000706477.1

13. xylose isomerase, EC 5.3.1.5
   D-glucose <-> D-Fructose  (cytosol)
   Genes: (SEEN176_RS33845 or WP_001149561.1) or (WP_000790025.1 or SEEN176_RS26570)

14. ATP:erythritol 4-phosphotransferase
   ATP + Erythritol <-> ADP + D-Erythritol 4-phosphate  (cytosol)
   Genes: SEEN176_RS48135 or WP_000136814.1

15. Fructose-2, 6-Bisphosphate 2-Phosphatase, EC 3.1.3.46
   beta-D-fructofuranose 2,6-bisphosphate(4-) + H2O -> D-Fructose 6-phosphate + phosphate  (cytosol)
   Genes: SEEN176_RS48225 or SEEN176_RS45430 or SEEN176_RS28185

16. L-fucose isomerase, EC 5.3.1.25
   L-fucose <-> L-fuculose  (cytosol)
   Genes: SEEN176_RS44665 or WP_000724126.1

17. L-fuculokinase, EC 2.7.1.51
   ATP + L-fuculose -> ADP + L-Fuculose 1-phosphate + H+  (cytosol)
   Genes: SEEN176_RS44660 or WP_001670246.1

18. Fucokinase, EC 2.7.1.52
   ATP + L-fucose -> ADP + L-Fucose 1-phosphate + H+  (cytosol)
   Genes: SEEN176_RS38095 or WP_000091249.1

19. mannose-1-phosphate guanylyltransferase, EC 2.7.7.13
   GTP + H+ + D-Mannose 1-phosphate -> GDP-alpha-D-mannose(2-) + Diphosphate  (cytosol)
   Genes: WP_000040079.1 or WP_000040079.1

20. GDP-D-Mannose Dehydratase, EC 4.2.1.47
   GDP-alpha-D-mannose(2-) -> GDP-4-dehydro-6-deoxy-alpha-D-mannose(2-) + H2O  (cytosol)
   Genes: WP_000048160.1 or SEEN176_RS37640

21. GDP-L-Fucose Synthase, EC 1.1.1.271
   GDP-4-dehydro-6-deoxy-alpha-D-mannose(2-) + H+ + NADPH -> GDP-L-fucose(2-) + NADP+  (cytosol)
   Genes: SEEN176_RS37635

22. Mannose-1-Phosphate Guanylyltransferase (GDP), EC 2.7.7.22
   GDP + H+ + D-Mannose 1-phosphate -> GDP-alpha-D-mannose(2-) + phosphate  (cytosol)
   Genes: (SEEN176_RS37620 or SEEN176_RS37515) or (SEEN176_RS37515 or SEEN176_RS37620)

23. Alpha-galactosidase (EC 3.2.1.22)
   H2O + mannotriose (beta-1,4) <-> D-Galactose + Melibiose  (cytosol)
   Genes: SEEN176_RS26935

24. mannitol:NAD+ 1-oxidoreductase
   D-Mannitol + NAD+ <-> H+ + D-Mannose + NADH  (cytosol)
   Genes: WP_000965540.1

25. Hexokinase (D-Mannose:ATP), EC 2.7.1.1, 2.7.1.7
   ATP + D-Mannose -> ADP + H+ + D-Mannose 6-phosphate  (cytosol)

26. Phosphomannomutase, EC 5.4.2.8
   D-Mannose 1-phosphate <-> D-Mannose 6-phosphate  (cytosol)
   Genes: SEEN176_RS37510 or SEEN176_RS37615 or WP_000790545.1

27. L-rhamnose isomerase, EC 5.3.1.14
   L-Rhamnose <-> L-Rhamnulose  (cytosol)
   Genes: (WP_000211468.1 or SEEN176_RS47935) or (WP_000211468.1 or SEEN176_RS47935)

28. rhamnulokinase, EC 2.7.1.5
   ATP + L-Rhamnulose -> ADP + H+ + L-Rhamnulose 1-phosphate  (cytosol)
   Genes: WP_000143959.1 or SEEN176_RS47940

29. D-Sorbitol Dehydrogenase (D-Fructose Producing), EC 1.1.1.14, 1.1.1.15
   NAD+ + D-glucitol -> D-Fructose + H+ + NADH  (cytosol)

30. salicylaldehyde:NAD+ oxidoreductase
   H2O + NAD+ + Salicylaldehyde <-> 2 H+ + NADH + Salicylic acid, o-Hydroxybenzoic acid  (cytosol)
   Genes: WP_000799940.1 or WP_001289141.1 or SEEN176_RS33260